Heme synthesis in Acinetobacter baumannii 48055
Subsystem of AGORA2 Acinetobacter baumannii 48055, a genome-scale metabolic model of Acinetobacter baumannii 48055, version 2.01. It holds 9 reactions and 8 genes.

- Fe2+ + Protoporphyrin => 2 H+ + Protoheme in the cytosol. Ferrochelatase, Cytosol, encoded by H670_RS0104535.
- Farnesyl diphosphate + H2O + Protoheme => Heme O + Diphosphate in the cytosol. Heme O synthase (EC 2.5.1.-), encoded by H670_RS0100350.
- L-Glutamate 1-semialdehyde <=> 5-Amino-4-oxopentanoate in the cytosol. glutamate-1-semialdehyde aminotransferase (EC 5.4.3.8), encoded by H670_RS0102395.
- 2 5-Amino-4-oxopentanoate => 2 H2O + H+ + Porphobilinogen in the cytosol. Porphobilinogen Synthase (EC 4.2.1.24), encoded by H670_RS0101150.
- H2O + 4 Porphobilinogen => Hydroxymethylbilane + 4 Ammonium in the cytosol. Hydroxymethylbilane Synthase (EC 2.5.1.61, 4.3.1.8), encoded by H670_RS0115840.
- Hydroxymethylbilane => H2O + Uroporphyrinogen III in the cytosol. Uroporphyrinogen-Iii Synthase (EC 4.2.1.75), encoded by H670_RS0115845.
- 4 H+ + Uroporphyrinogen III => 4 CO2 + Coproporphyrinogen III in the cytosol. Uroporphyrinogen Decarboxylase (Uroporphyrinogen Iii) (EC 4.1.1.37), encoded by H670_RS0112860.
- Coproporphyrinogen III + 2 H+ + O2 => 2 CO2 + 2 H2O + Protoporphyrinogen IX in the cytosol. Coproporphyrinogen Oxidase (O2 Required) (EC 1.3.3.3), encoded by H670_RS0107285.
- UroporphyrinogenI + 4 H+ => 4 CO2 + Coproporphyrinogen I in the cytosol. uroporphyrinogen decarboxylase (uroporphyrinogen I) (EC 4.1.1.37), encoded by H670_RS0112860.

Genes: H670_RS0107285, H670_RS0104535, H670_RS0102395, H670_RS0100350, H670_RS0115840, H670_RS0101150, H670_RS0115845, H670_RS0112860